ECOR31_model (tsuruubi/ECORMA): Pentose phosphate pathway
Organism: an organism or community that the file does not name
12 reactions and 15 genes.
The model file names no subsystems; reactions are grouped by the subsystem or pathway that their identifiers have in BiGG, VMH, KEGG or MetaCyc, so a group may be only a fragment of its pathway.

reaction | equation | compartment | EC | gene rule | PMID
G6PDH2r: Glucose 6-phosphate dehydrogenase | D-Glucose 6-phosphate + NADP+ <-> 6-phospho-D-glucono-1,5-lactone + H+ + NADPH | cytosol | 1.1.1.363, 1.1.1.49 | ECOR31_cds_0667 | -
PGL: 6-phosphogluconolactonase | 6-phospho-D-glucono-1,5-lactone + H2O -> 6-Phospho-D-gluconate + H+ | cytosol | 3.1.1.31 | ECOR31_cds_0416 or ECOR31_cds_3214 | -
EDD: 6-phosphogluconate dehydratase | 6-Phospho-D-gluconate -> 2-Dehydro-3-deoxy-D-gluconate 6-phosphate + H2O | cytosol | 4.2.1.12 | ECOR31_cds_0666 | -
EDA: 2-dehydro-3-deoxy-phosphogluconate aldolase | 2-Dehydro-3-deoxy-D-gluconate 6-phosphate -> Glyceraldehyde 3-phosphate + Pyruvate | cytosol | 4.1.2.14, 4.1.2.55 | ECOR31_cds_0665 | -
TALA: Transaldolase | Glyceraldehyde 3-phosphate + Sedoheptulose 7-phosphate <-> D-Erythrose 4-phosphate + D-Fructose 6-phosphate | cytosol | 2.2.1.2 | ECOR31_cds_2694 or ECOR31_cds_3572 | -
FBA3: Sedoheptulose 1,7-bisphosphate D-glyceraldehyde-3-phosphate-lyase | Sedoheptulose 1,7-bisphosphate <-> Dihydroxyacetone phosphate + D-Erythrose 4-phosphate | cytosol | 4.1.2.13 | ECOR31_cds_4426 or ECOR31_cds_4717 | -
TKT2: Transketolase | D-Erythrose 4-phosphate + D-Xylulose 5-phosphate <-> D-Fructose 6-phosphate + Glyceraldehyde 3-phosphate | cytosol | 2.2.1.1 | ECOR31_cds_3573 or ECOR31_cds_4409 | -
TKT1: Transketolase | Alpha-D-Ribose 5-phosphate + D-Xylulose 5-phosphate <-> Glyceraldehyde 3-phosphate + Sedoheptulose 7-phosphate | cytosol | 2.2.1.1 | ECOR31_cds_3573 or ECOR31_cds_4409 | -
PFK_3: Phosphofructokinase (s7p) | ATP + Sedoheptulose 7-phosphate -> ADP + H+ + Sedoheptulose 1,7-bisphosphate | cytosol | 2.7.1.11 | ECOR31_cds_2491 | -
GND: Phosphogluconate dehydrogenase | 6-Phospho-D-gluconate + NADP+ -> CO2 + NADPH + D-Ribulose 5-phosphate | cytosol | 1.1.1.351, 1.1.1.44 | ECOR31_cds_2297 | -
RPE: Ribulose 5-phosphate 3-epimerase | D-Ribulose 5-phosphate <-> D-Xylulose 5-phosphate | cytosol | 5.1.3.1 | ECOR31_cds_3653 | -
RPI: Ribose-5-phosphate isomerase | Alpha-D-Ribose 5-phosphate <-> D-Ribulose 5-phosphate | cytosol | 5.3.1.6 | ECOR31_cds_4439 | -

Genes: ECOR31_cds_0665, ECOR31_cds_0666, ECOR31_cds_4426, ECOR31_cds_4717, ECOR31_cds_0667, ECOR31_cds_2297, ECOR31_cds_2491, ECOR31_cds_0416, ECOR31_cds_3214, ECOR31_cds_3653, ECOR31_cds_4439, ECOR31_cds_2694, ECOR31_cds_3572, ECOR31_cds_3573, ECOR31_cds_4409